Pathway: 2-Oxocarboxylic acid metabolism - Bartonella quintana Toulouse
KEGG pathway bqu01210
Organism: Bartonella quintana Toulouse (Prokaryotes > Bacteria > Alphaproteobacteria > Bartonella)
The steps and any description are KEGG's general ones. This genome's genes are matched to them by orthology.
Class: Pathway map

[Citrate cycle, first carbon oxidation, oxaloacetate => 2-oxoglutarate (module M00010, complete in this genome)]
1) Oxaloacetate + Acetyl-CoA => Citrate. Citrate + CoA <=> Acetyl-CoA + H2O + Oxaloacetate (R00351, EC 2.3.3.1). Catalysed by citrate synthase: gltA (BQ06850).
2) Citrate => Isocitrate. Citrate <=> cis-Aconitate + H2O (R01325, EC 4.2.1.3). Catalysed by aconitate hydratase: acnA (BQ01090). Then: Isocitrate <=> cis-Aconitate + H2O (R01900, EC 4.2.1.3). Catalysed by aconitate hydratase: acnA. Alternatively: Citrate <=> Isocitrate (R01324, EC 4.2.1.3). Catalysed by aconitate hydratase: acnA.
3) Isocitrate => 2-Oxoglutarate. Isocitrate + NADP+ <=> Oxalosuccinate + NADPH + H+ (R01899, EC 1.1.1.42). Catalysed by isocitrate dehydrogenase: icdA (BQ07780). Then: Oxalosuccinate <=> 2-Oxoglutarate + CO2 (R00268, EC 1.1.1.42). Catalysed by isocitrate dehydrogenase: icdA. Alternatively: Isocitrate + NADP+ <=> 2-Oxoglutarate + CO2 + NADPH + H+ (R00267, EC 1.1.1.42). Catalysed by isocitrate dehydrogenase: icdA.

[Ornithine biosynthesis, glutamate => ornithine (module M00028, complete in this genome)]
1) L-Glutamate => N-Acetyl-L-glutamate. Acetyl-CoA + L-Glutamate <=> CoA + N-Acetyl-L-glutamate (R00259, EC 2.3.1.1). Catalysed by glutamate N-acetyltransferase / amino-acid N-acetyltransferase: argJ (BQ01890).
2) N-Acetyl-L-glutamate => N-Acetyl-L-glutamate 5-phosphate. ATP + N-Acetyl-L-glutamate <=> ADP + N-Acetyl-L-glutamate 5-phosphate (R02649, EC 2.7.2.8). Catalysed by acetylglutamate kinase: argB (BQ00620).
3) N-Acetyl-L-glutamate 5-phosphate => N-Acetyl-L-glutamate 5-semialdehyde. N-Acetyl-L-glutamate 5-semialdehyde + Orthophosphate + NADP+ <=> N-Acetyl-L-glutamate 5-phosphate + NADPH + H+ (R03443, EC 1.2.1.38). Catalysed by N-acetyl-gamma-glutamyl-phosphate reductase: argC (BQ05380).
4) N-Acetyl-L-glutamate 5-semialdehyde => N-Acetylornithine. N-Acetylornithine + 2-Oxoglutarate <=> N-Acetyl-L-glutamate 5-semialdehyde + L-Glutamate (R02283, EC 2.6.1.11). Catalysed by acetylornithine/N-succinyldiaminopimelate aminotransferase: argD (BQ01010).
5) N-Acetylornithine => L-Ornithine. N-Acetylornithine + L-Glutamate <=> L-Ornithine + N-Acetyl-L-glutamate (R02282, EC 2.3.1.35). Catalysed by glutamate N-acetyltransferase / amino-acid N-acetyltransferase: argJ.

[Valine/isoleucine biosynthesis, pyruvate => valine / 2-oxobutanoate => isoleucine (module M00019, partly present)]
1) Pyruvate => (S)-2-Acetolactate. Reaction R00226. No gene is listed for this step.
2) (S)-2-Acetolactate <=> 3-Hydroxy-3-methyl-2-oxobutanoic acid (R05071, EC 1.1.1.86). Catalysed by ketol-acid reductoisomerase: ilvC (BQ08540).
3) 3-Hydroxy-3-methyl-2-oxobutanoic acid => (R)-2,3-Dihydroxy-3-methylbutanoate. (R)-2,3-Dihydroxy-3-methylbutanoate + NADP+ <=> 3-Hydroxy-3-methyl-2-oxobutanoic acid + NADPH + H+ (R04440, EC 1.1.1.86). Catalysed by ketol-acid reductoisomerase: ilvC.
  Alternative to steps 2-3: (S)-2-Acetolactate => (R)-2,3-Dihydroxy-3-methylbutanoate. (R)-2,3-Dihydroxy-3-methylbutanoate + NADP+ <=> (S)-2-Acetolactate + NADPH + H+ (R04439, EC 1.1.1.86). Catalysed by ketol-acid reductoisomerase: ilvC.
4) (R)-2,3-Dihydroxy-3-methylbutanoate => 3-Methyl-2-oxobutanoic acid. Reaction R04441. No gene is listed for this step.
5) 3-Methyl-2-oxobutanoic acid <=> L-Valine. L-Valine + 2-Oxoglutarate <=> 3-Methyl-2-oxobutanoic acid + L-Glutamate (R01214, EC 2.6.1.42). Catalysed by branched-chain amino acid aminotransferase: ilvE (BQ07730).
6) New starting compound: 2-Oxobutanoate => (S)-2-Aceto-2-hydroxybutanoate. Reaction R08648. No gene is listed for this step.
7) (S)-2-Aceto-2-hydroxybutanoate <=> (R)-3-Hydroxy-3-methyl-2-oxopentanoate (R05069, EC 1.1.1.86). Catalysed by ketol-acid reductoisomerase: ilvC.
8) (R)-3-Hydroxy-3-methyl-2-oxopentanoate => (R)-2,3-Dihydroxy-3-methylpentanoate. (R)-2,3-Dihydroxy-3-methylpentanoate + NADP+ <=> (R)-3-Hydroxy-3-methyl-2-oxopentanoate + NADPH + H+ (R05068, EC 1.1.1.86). Catalysed by ketol-acid reductoisomerase: ilvC.
9) (R)-2,3-Dihydroxy-3-methylpentanoate => (S)-3-Methyl-2-oxopentanoic acid. Reaction R05070. No gene is listed for this step.
10) (S)-3-Methyl-2-oxopentanoic acid <=> L-Isoleucine. L-Isoleucine + 2-Oxoglutarate <=> (S)-3-Methyl-2-oxopentanoic acid + L-Glutamate (R02199, EC 2.6.1.42). Catalysed by branched-chain amino acid aminotransferase: ilvE.

[Further reactions]
  L-Aspartate => 4-Phospho-L-aspartate. ATP + L-Aspartate <=> ADP + 4-Phospho-L-aspartate (R00480, EC 2.7.2.4). Catalysed by aspartate kinase: lysC (BQ03060).
  4-Phospho-L-aspartate => L-Aspartate 4-semialdehyde. L-Aspartate 4-semialdehyde + Orthophosphate + NADP+ <=> 4-Phospho-L-aspartate + NADPH + H+ (R02291, EC 1.2.1.11). Catalysed by aspartate-semialdehyde dehydrogenase: asd (BQ10170).
  Links 2-Oxoglutarate + L-Phenylalanine and L-Glutamate + Phenylpyruvate. L-Phenylalanine + 2-Oxoglutarate <=> Phenylpyruvate + L-Glutamate (R00694, EC 2.6.1.1). Catalysed by aspartate aminotransferase: aatA (BQ09260).
  Links 2-Oxoglutarate + L-Tyrosine and L-Glutamate + 3-(4-Hydroxyphenyl)pyruvate. L-Tyrosine + 2-Oxoglutarate <=> 3-(4-Hydroxyphenyl)pyruvate + L-Glutamate (R00734, EC 2.6.1.1). Catalysed by aspartate aminotransferase: aatA.
  2-Oxoglutarate => Succinyl-CoA. 2-Oxoglutarate + CoA + NAD+ <=> Succinyl-CoA + CO2 + NADH + H+ (R08549, EC 1.2.1.105). Catalysed by 2-oxoglutarate dehydrogenase E1 component: sucA (BQ13420); dihydrolipoyl dehydrogenase: pdhD2 (BQ04940), pdhD1 (BQ13400); 2-oxoglutarate dehydrogenase E2 component (dihydrolipoamide succinyltransferase): sucB (BQ13410).
  2-Oxoadipate => Glutaryl-CoA. 2-Oxoadipate + CoA + NAD+ <=> Glutaryl-CoA + CO2 + NADH + H+ (R01933, EC 1.2.1.-). Catalysed by dihydrolipoyl dehydrogenase: pdhD2, pdhD1; 2-oxoglutarate dehydrogenase E2 component (dihydrolipoamide succinyltransferase): sucB.
  Pyruvate => Acetyl-CoA. Pyruvate + CoA + NAD+ <=> Acetyl-CoA + CO2 + NADH + H+ (R00209, EC 1.2.1.104). Catalysed by pyruvate dehydrogenase E1 component subunit alpha: pdhA (BQ04910); pyruvate dehydrogenase E1 component subunit beta: pdhB (BQ04920); dihydrolipoyl dehydrogenase: pdhD2, pdhD1; pyruvate dehydrogenase E2 component (dihydrolipoyllysine-residue acetyltransferase): pdhC (BQ04930).
  3-Methyl-2-oxobutanoic acid => 2-Methylpropanoyl-CoA. 3-Methyl-2-oxobutanoic acid + CoA + NAD+ <=> 2-Methylpropanoyl-CoA + CO2 + NADH + H+ (R01210, EC 1.2.1.25). Catalysed by dihydrolipoyl dehydrogenase: pdhD2, pdhD1.
  2-Oxobutanoate <=> (S)-2-Aminobutanoate. (S)-2-Aminobutanoate + 2-Oxoglutarate <=> 2-Oxobutanoate + L-Glutamate (R10991, EC 2.6.1.42). Catalysed by branched-chain amino acid aminotransferase: ilvE.
  (S)-3-Methyl-2-oxopentanoic acid => (S)-2-Methylbutanoyl-CoA. (S)-3-Methyl-2-oxopentanoic acid + CoA + NAD+ <=> (S)-2-Methylbutanoyl-CoA + CO2 + NADH + H+ (R03171, EC 1.2.1.25). Catalysed by dihydrolipoyl dehydrogenase: pdhD2, pdhD1.
  Oxaloacetate <=> L-Aspartate. L-Aspartate + 2-Oxoglutarate <=> Oxaloacetate + L-Glutamate (R00355, EC 2.6.1.1). Catalysed by aspartate aminotransferase: aatA.
  4-Methyl-2-oxopentanoate <=> L-Leucine. L-Leucine + 2-Oxoglutarate <=> 4-Methyl-2-oxopentanoate + L-Glutamate (R01090, EC 2.6.1.42). Catalysed by branched-chain amino acid aminotransferase: ilvE.
  4-Methyl-2-oxopentanoate => 3-Methylbutanoyl-CoA. 4-Methyl-2-oxopentanoate + CoA + NAD+ <=> 3-Methylbutanoyl-CoA + CO2 + NADH + H+ (R01651, EC 1.2.1.25). Catalysed by dihydrolipoyl dehydrogenase: pdhD2, pdhD1.
  Links 2-Oxo-5-methylthiopentanoic acid and Homomethionine. 2-Oxo-5-methylthiopentanoic acid + L-Amino acid <=> Homomethionine + 2-Oxo acid (R08622, EC 2.6.1.-). Catalysed by branched-chain amino acid aminotransferase: ilvE.
  Links 2-Oxo-6-methylthiohexanoic acid and Dihomomethionine. 2-Oxo-6-methylthiohexanoic acid + L-Amino acid <=> Dihomomethionine + 2-Oxo acid (R08626, EC 2.6.1.-). Catalysed by branched-chain amino acid aminotransferase: ilvE.

[Modules complete in this genome]
  Ornithine biosynthesis, glutamate => ornithine (M00028)
  Citrate cycle, first carbon oxidation, oxaloacetate => 2-oxoglutarate (M00010)
  Citrate cycle, second carbon oxidation, 2-oxoglutarate => oxaloacetate (M00011)
  Pyruvate oxidation, pyruvate => acetyl-CoA (M00307)
